A KEGG organism pathway
Organism: Rhodopseudomonas sp. BAL398 (Prokaryotes > Bacteria > Alphaproteobacteria > Rhodopseudomonas)
Genes are placed on KEGG's reference pathway by orthology. The organism may not use every step.
Only part of this genome's gene assignments is listed here. (part 1 of 2)

Reaction sequence 1:
Step 1: 5-Phospho-alpha-D-ribose 1-diphosphate <=> 1-(5-Phospho-D-ribosyl)-ATP. 1-(5-Phospho-D-ribosyl)-ATP + Diphosphate <=> ATP + 5-Phospho-alpha-D-ribose 1-diphosphate (R01071, EC 2.4.2.17). Catalysed by ATP phosphoribosyltransferase: hisG (RBJ75_25430).
Step 2: 1-(5-Phospho-D-ribosyl)-ATP <=> Phosphoribosyl-AMP. 1-(5-Phospho-D-ribosyl)-ATP + H2O <=> Phosphoribosyl-AMP + Diphosphate (R04035, EC 3.6.1.31). Catalysed by phosphoribosyl-ATP pyrophosphohydrolase: hisE (RBJ75_17755).
Step 3: Phosphoribosyl-AMP <=> 5-(5-Phospho-D-ribosylaminoformimino)-1-(5-phosphoribosyl)-imidazole-4-carboxamide. Phosphoribosyl-AMP + H2O <=> 5-(5-Phospho-D-ribosylaminoformimino)-1-(5-phosphoribosyl)-imidazole-4-carboxamide (R04037, EC 3.5.4.19). Catalysed by phosphoribosyl-AMP cyclohydrolase: hisI (RBJ75_08800).
Step 4: 5-(5-Phospho-D-ribosylaminoformimino)-1-(5-phosphoribosyl)-imidazole-4-carboxamide <=> N-(5'-Phospho-D-1'-ribulosylformimino)-5-amino-1-(5''-phospho-D-ribosyl)-4-imidazolecarboxamide (R04640, EC 5.3.1.16). Catalysed by phosphoribosylformimino-5-aminoimidazole carboxamide ribotide isomerase: hisA (RBJ75_20270).
Step 5: N-(5'-Phospho-D-1'-ribulosylformimino)-5-amino-1-(5''-phospho-D-ribosyl)-4-imidazolecarboxamide <=> D-erythro-1-(Imidazol-4-yl)glycerol 3-phosphate. N-(5'-Phospho-D-1'-ribulosylformimino)-5-amino-1-(5''-phospho-D-ribosyl)-4-imidazolecarboxamide + L-Glutamine <=> D-erythro-1-(Imidazol-4-yl)glycerol 3-phosphate + 1-(5'-Phosphoribosyl)-5-amino-4-imidazolecarboxamide + L-Glutamate (R04558, EC 4.3.2.10). Catalysed by imidazole glycerol-phosphate synthase subunit HisF: hisF (RBJ75_20275); imidazole glycerol-phosphate synthase subunit HisH: hisH (RBJ75_20265).
Step 6: D-erythro-1-(Imidazol-4-yl)glycerol 3-phosphate <=> 3-(Imidazol-4-yl)-2-oxopropyl phosphate. D-erythro-1-(Imidazol-4-yl)glycerol 3-phosphate <=> 3-(Imidazol-4-yl)-2-oxopropyl phosphate + H2O (R03457, EC 4.2.1.19). Catalysed by imidazoleglycerol-phosphate dehydratase: hisB (RBJ75_20255).
Step 7: 3-(Imidazol-4-yl)-2-oxopropyl phosphate <=> L-Histidinol phosphate. L-Histidinol phosphate + 2-Oxoglutarate <=> 3-(Imidazol-4-yl)-2-oxopropyl phosphate + L-Glutamate (R03243, EC 2.6.1.9). Catalysed by histidinol-phosphate aminotransferase: hisC (RBJ75_07220), hisC (RBJ75_15720).
Step 8: L-Histidinol phosphate <=> L-Histidinol. L-Histidinol phosphate + H2O <=> L-Histidinol + Orthophosphate (R03013, EC 3.1.3.15). Catalysed by histidinol-phosphatase: hisN (RBJ75_23945).
Step 9: L-Histidinol <=> L-Histidinal. L-Histidinol + NAD+ <=> L-Histidinal + NADH + H+ (R03012, EC 1.1.1.23). Catalysed by histidinol dehydrogenase: hisD (RBJ75_16650).
Step 10: L-Histidinal <=> L-Histidine. L-Histidinal + H2O + NAD+ <=> L-Histidine + NADH + H+ (R01163, EC 1.1.1.23). Catalysed by histidinol dehydrogenase: hisD.

Reaction sequence 2 (genes listed for only part of it):
Step 1: Pyruvate <=> (S)-2-Acetolactate. (S)-2-Acetolactate + CO2 <=> 2 Pyruvate (R00226, EC 2.2.1.6). Catalysed by acetolactate synthase I/II/III large subunit: RBJ75_27770; acetolactate synthase I/III small subunit: ilvN (RBJ75_09785).
Step 2: (S)-2-Acetolactate <=> 3-Hydroxy-3-methyl-2-oxobutanoic acid (R05071, EC 1.1.1.86). Catalysed by ketol-acid reductoisomerase: ilvC (RBJ75_09745).
Step 3: 3-Hydroxy-3-methyl-2-oxobutanoic acid <=> (R)-2,3-Dihydroxy-3-methylbutanoate. (R)-2,3-Dihydroxy-3-methylbutanoate + NADP+ <=> 3-Hydroxy-3-methyl-2-oxobutanoic acid + NADPH + H+ (R04440, EC 1.1.1.86). Catalysed by ketol-acid reductoisomerase: ilvC.
* Alternative to steps 2-3: (S)-2-Acetolactate => (R)-2,3-Dihydroxy-3-methylbutanoate. (R)-2,3-Dihydroxy-3-methylbutanoate + NADP+ <=> (S)-2-Acetolactate + NADPH + H+ (R04439, EC 1.1.1.86). Catalysed by ketol-acid reductoisomerase: ilvC.
Step 4: (R)-2,3-Dihydroxy-3-methylbutanoate <=> 3-Methyl-2-oxobutanoic acid. (R)-2,3-Dihydroxy-3-methylbutanoate <=> 3-Methyl-2-oxobutanoic acid + H2O (R04441, EC 4.2.1.9). Catalysed by dihydroxy-acid dehydratase: ilvD (RBJ75_15645).
Step 5: 3-Methyl-2-oxobutanoic acid <=> L-Valine. Reaction R01214.
Step 6: New starting compound: 2-Oxobutanoate <=> (S)-2-Aceto-2-hydroxybutanoate. Pyruvate + 2-Oxobutanoate <=> (S)-2-Aceto-2-hydroxybutanoate + CO2 (R08648, EC 2.2.1.6). Catalysed by acetolactate synthase I/II/III large subunit: RBJ75_27770; acetolactate synthase I/III small subunit: ilvN.
Step 7: (S)-2-Aceto-2-hydroxybutanoate <=> (R)-3-Hydroxy-3-methyl-2-oxopentanoate (R05069, EC 1.1.1.86). Catalysed by ketol-acid reductoisomerase: ilvC.
Step 8: (R)-3-Hydroxy-3-methyl-2-oxopentanoate <=> (R)-2,3-Dihydroxy-3-methylpentanoate. (R)-2,3-Dihydroxy-3-methylpentanoate + NADP+ <=> (R)-3-Hydroxy-3-methyl-2-oxopentanoate + NADPH + H+ (R05068, EC 1.1.1.86). Catalysed by ketol-acid reductoisomerase: ilvC.
Step 9: (R)-2,3-Dihydroxy-3-methylpentanoate <=> (S)-3-Methyl-2-oxopentanoic acid. (R)-2,3-Dihydroxy-3-methylpentanoate <=> (S)-3-Methyl-2-oxopentanoic acid + H2O (R05070, EC 4.2.1.9). Catalysed by dihydroxy-acid dehydratase: ilvD.
Step 10: (S)-3-Methyl-2-oxopentanoic acid <=> L-Isoleucine. Reaction R02199.

Reaction sequence 3:
Step 1: D-Glucose 1-phosphate <=> ADP-glucose. ATP + D-Glucose 1-phosphate <=> Diphosphate + ADP-glucose (R00948, EC 2.7.7.27). Catalysed by glucose-1-phosphate adenylyltransferase: glgC (RBJ75_20705).
Step 2: ADP-glucose <=> Amylose. ADP-glucose + Amylose <=> ADP + Amylose (R02421, EC 2.4.1.21). Catalysed by starch synthase: glgA (RBJ75_20710).
Step 3: Amylose <=> Starch (R02110, EC 2.4.1.18). Catalysed by 1,4-alpha-glucan branching enzyme: glgB (RBJ75_01425).
Step 4: Starch <=> Maltodextrin. Starch + n H2O <=> (n+1) Maltodextrin (R11261, EC 3.2.1.68). Catalysed by isoamylase: glgX (RBJ75_00030), glgX (RBJ75_01420), glgX (RBJ75_02735).
Step 5: Maltodextrin <=> 1-alpha-D-[(1->4)-alpha-D-Glucosyl](n-1)-alpha-D-glucopyranoside (R01824, EC 5.4.99.15). Catalysed by (1->4)-alpha-D-glucan 1-alpha-D-glucosylmutase: treY (RBJ75_01410).
Step 6: 1-alpha-D-[(1->4)-alpha-D-Glucosyl](n-1)-alpha-D-glucopyranoside <=> alpha,alpha-Trehalose. 1-alpha-D-[(1->4)-alpha-D-Glucosyl](n-1)-alpha-D-glucopyranoside + H2O <=> alpha,alpha-Trehalose + Maltodextrin (R11256, EC 3.2.1.141). Catalysed by maltooligosyltrehalose trehalohydrolase: treZ (RBJ75_01415).

Reaction sequence 4 (genes listed for only part of it):
Step 1: Phosphoenolpyruvate + D-Erythrose 4-phosphate <=> 2-Dehydro-3-deoxy-D-arabino-heptonate 7-phosphate. Reaction R01826.
Step 2: 2-Dehydro-3-deoxy-D-arabino-heptonate 7-phosphate <=> 3-Dehydroquinate. 2-Dehydro-3-deoxy-D-arabino-heptonate 7-phosphate <=> 3-Dehydroquinate + Orthophosphate (R03083, EC 4.2.3.4). Catalysed by 3-dehydroquinate synthase: aroB (RBJ75_21050).
Step 3: 3-Dehydroquinate <=> 3-Dehydroshikimate. 3-Dehydroquinate <=> 3-Dehydroshikimate + H2O (R03084, EC 4.2.1.10). Catalysed by 3-dehydroquinate dehydratase II: aroQ (RBJ75_03675).
Step 4: 3-Dehydroshikimate <=> Shikimate. Reaction R02413.
Step 5: Shikimate <=> Shikimate 3-phosphate. Reaction R02412.
Step 6: Shikimate 3-phosphate <=> 5-O-(1-Carboxyvinyl)-3-phosphoshikimate. Phosphoenolpyruvate + Shikimate 3-phosphate <=> Orthophosphate + 5-O-(1-Carboxyvinyl)-3-phosphoshikimate (R03460, EC 2.5.1.19). Catalysed by 3-phosphoshikimate 1-carboxyvinyltransferase: aroA (RBJ75_18900).
Step 7: 5-O-(1-Carboxyvinyl)-3-phosphoshikimate <=> Chorismate. 5-O-(1-Carboxyvinyl)-3-phosphoshikimate <=> Chorismate + Orthophosphate (R01714, EC 4.2.3.5). Catalysed by chorismate synthase: aroC (RBJ75_25750).

Reaction sequence 5 (genes listed for only part of it):
Step 1: Acetyl-CoA + Oxaloacetate <=> Citrate. Citrate + CoA <=> Acetyl-CoA + H2O + Oxaloacetate (R00351, EC 2.3.3.1). Catalysed by citrate synthase: gltA (RBJ75_06300).
Step 2: Citrate <=> cis-Aconitate. Citrate <=> cis-Aconitate + H2O (R01325, EC 4.2.1.3). Catalysed by aconitate hydratase A / 2-methylisocitrate dehydratase: acnA (RBJ75_19670).
Step 3: cis-Aconitate <=> Isocitrate. Isocitrate <=> cis-Aconitate + H2O (R01900, EC 4.2.1.3). Catalysed by aconitate hydratase A / 2-methylisocitrate dehydratase: acnA.
Step 4: Isocitrate <=> Glyoxylate. Reaction R00479.
Step 5: Acetyl-CoA + Glyoxylate => (S)-Malate. Reaction R00472 or R00473 then R10612.
Step 6: (S)-Malate <=> Oxaloacetate. (S)-Malate + NAD+ <=> Oxaloacetate + NADH + H+ (R00342, EC 1.1.1.37). Catalysed by malate dehydrogenase: mdh (RBJ75_19720).

Reaction sequence 6:
Step 1: 3-Methyl-2-oxobutanoic acid + Acetyl-CoA <=> alpha-Isopropylmalate. alpha-Isopropylmalate + CoA <=> Acetyl-CoA + 3-Methyl-2-oxobutanoic acid + H2O (R01213, EC 2.3.3.13). Catalysed by 2-isopropylmalate synthase: RBJ75_09690.
Step 2: alpha-Isopropylmalate <=> (2R,3S)-3-Isopropylmalate. alpha-Isopropylmalate <=> 2-Isopropylmaleate + H2O (R03968, EC 4.2.1.33). Catalysed by 3-isopropylmalate/(R)-2-methylmalate dehydratase large subunit: leuC (RBJ75_10550), leuC (RBJ75_19555); 3-isopropylmalate/(R)-2-methylmalate dehydratase small subunit: leuD (RBJ75_10545), leuD (RBJ75_19535). Then: (2R,3S)-3-Isopropylmalate <=> 2-Isopropylmaleate + H2O (R04001, EC 4.2.1.33). Catalysed by 3-isopropylmalate/(R)-2-methylmalate dehydratase large subunit: leuC; 3-isopropylmalate/(R)-2-methylmalate dehydratase small subunit: leuD.
Step 3: (2R,3S)-3-Isopropylmalate => 4-Methyl-2-oxopentanoate. (2R,3S)-3-Isopropylmalate + NAD+ <=> (2S)-2-Isopropyl-3-oxosuccinate + NADH + H+ (R04426, EC 1.1.1.85). Catalysed by 3-isopropylmalate dehydrogenase: leuB (RBJ75_19505). Then: 4-Methyl-2-oxopentanoate + CO2 <=> (2S)-2-Isopropyl-3-oxosuccinate (R01652). Non-enzymatic.

Reaction sequence 7 (genes listed for only part of it):
Step 1: L-Glutamate <=> L-Glutamyl-tRNA(Glu). tRNA(Glu) + L-Glutamate + ATP <=> L-Glutamyl-tRNA(Glu) + Diphosphate + AMP (R05578, EC 6.1.1.17). Catalysed by glutamyl-tRNA synthetase: gltX (RBJ75_06295).
Step 2: L-Glutamyl-tRNA(Glu) <=> (S)-4-Amino-5-oxopentanoate. Reaction R04109.
Step 3: (S)-4-Amino-5-oxopentanoate <=> 5-Aminolevulinate. Reaction R02272.
Step 4: 5-Aminolevulinate <=> Porphobilinogen. 2 5-Aminolevulinate <=> Porphobilinogen + 2 H2O (R00036, EC 4.2.1.24). Catalysed by porphobilinogen synthase: hemB (RBJ75_06660).
Step 5: Porphobilinogen <=> Hydroxymethylbilane. 4 Porphobilinogen + H2O <=> Hydroxymethylbilane + 4 Ammonia (R00084, EC 2.5.1.61). Catalysed by hydroxymethylbilane synthase: hemC (RBJ75_27655).
Step 6: Hydroxymethylbilane <=> Uroporphyrinogen III. Reaction R03165.
Step 7: Uroporphyrinogen III <=> Coproporphyrinogen III. Uroporphyrinogen III <=> Coproporphyrinogen III + 4 CO2 (R03197, EC 4.1.1.37). Catalysed by uroporphyrinogen decarboxylase: hemE (RBJ75_27685).
Step 8: Coproporphyrinogen III <=> Protoporphyrinogen IX. Coproporphyrinogen III + Oxygen <=> Protoporphyrinogen IX + 2 CO2 + 2 H2O (R03220, EC 1.3.3.3). Catalysed by coproporphyrinogen III oxidase: hemF (RBJ75_27710). Alternatively: Coproporphyrinogen III + 2 S-Adenosyl-L-methionine <=> Protoporphyrinogen IX + 2 CO2 + 2 L-Methionine + 2 5'-Deoxyadenosine (R06895, EC 1.3.98.3). Catalysed by oxygen-independent coproporphyrinogen III oxidase: hemN (RBJ75_28070).
Step 9: Protoporphyrinogen IX => Protoporphyrin. Protoporphyrinogen IX + 3 Acceptor <=> Protoporphyrin + 3 Reduced acceptor (R12605, EC 1.3.99.-). Catalysed by protoporphyrinogen IX oxidase: hemJ (RBJ75_20200).
Step 10: Protoporphyrin <=> Heme. Protoporphyrin + Fe2+ <=> Heme + 2 H+ (R00310, EC 4.98.1.1). Catalysed by protoporphyrin/coproporphyrin ferrochelatase: hemH (RBJ75_23795).

Reaction sequence 8 (genes listed for only part of it):
Step 1: D-Glyceraldehyde 3-phosphate + Pyruvate <=> 1-Deoxy-D-xylulose 5-phosphate. Pyruvate + D-Glyceraldehyde 3-phosphate <=> 1-Deoxy-D-xylulose 5-phosphate + CO2 (R05636, EC 2.2.1.7). Catalysed by 1-deoxy-D-xylulose-5-phosphate synthase: dxs (RBJ75_24195).
Step 2: 1-Deoxy-D-xylulose 5-phosphate <=> 2-C-Methyl-D-erythritol 4-phosphate. 2-C-Methyl-D-erythritol 4-phosphate + NADP+ <=> 1-Deoxy-D-xylulose 5-phosphate + NADPH + H+ (R05688, EC 1.1.1.267). Catalysed by 1-deoxy-D-xylulose-5-phosphate reductoisomerase: dxr (RBJ75_06340).
Step 3: 2-C-Methyl-D-erythritol 4-phosphate <=> 4-(Cytidine 5'-diphospho)-2-C-methyl-D-erythritol. 2-C-Methyl-D-erythritol 4-phosphate + CTP <=> 4-(Cytidine 5'-diphospho)-2-C-methyl-D-erythritol + Diphosphate (R05633, EC 2.7.7.60). Catalysed by 2-C-methyl-D-erythritol 4-phosphate cytidylyltransferase / 2-C-methyl-D-erythritol 2,4-cyclodiphosphate synthase: RBJ75_04715.
Step 4: 4-(Cytidine 5'-diphospho)-2-C-methyl-D-erythritol <=> 2-Phospho-4-(cytidine 5'-diphospho)-2-C-methyl-D-erythritol. Reaction R05634.
Step 5: 2-Phospho-4-(cytidine 5'-diphospho)-2-C-methyl-D-erythritol <=> 2-C-Methyl-D-erythritol 2,4-cyclodiphosphate. 2-Phospho-4-(cytidine 5'-diphospho)-2-C-methyl-D-erythritol <=> 2-C-Methyl-D-erythritol 2,4-cyclodiphosphate + CMP (R05637, EC 4.6.1.12). Catalysed by 2-C-methyl-D-erythritol 4-phosphate cytidylyltransferase / 2-C-methyl-D-erythritol 2,4-cyclodiphosphate synthase: RBJ75_04715.
Step 6: 2-C-Methyl-D-erythritol 2,4-cyclodiphosphate <=> 1-Hydroxy-2-methyl-2-butenyl 4-diphosphate. 2-C-Methyl-D-erythritol 2,4-cyclodiphosphate + 2 Reduced ferredoxin <=> 1-Hydroxy-2-methyl-2-butenyl 4-diphosphate + H2O + 2 Oxidized ferredoxin (R08689, EC 1.17.7.1). Catalysed by (E)-4-hydroxy-3-methylbut-2-enyl-diphosphate synthase: ispG (RBJ75_20965). Alternatively: 1-Hydroxy-2-methyl-2-butenyl 4-diphosphate + H2O + Oxidized flavodoxin <=> 2-C-Methyl-D-erythritol 2,4-cyclodiphosphate + Reduced flavodoxin (R10859, EC 1.17.7.3). Catalysed by (E)-4-hydroxy-3-methylbut-2-enyl-diphosphate synthase: ispG.
Step 7: 1-Hydroxy-2-methyl-2-butenyl 4-diphosphate <=> Isopentenyl diphosphate. 1-Hydroxy-2-methyl-2-butenyl 4-diphosphate + 2 Reduced ferredoxin + 2 H+ <=> Isopentenyl diphosphate + 2 Oxidized ferredoxin + H2O (R05884, EC 1.17.7.4). Catalysed by 4-hydroxy-3-methylbut-2-en-1-yl diphosphate reductase: ispH (RBJ75_01010), ispH (RBJ75_14835).
Step 8: Isopentenyl diphosphate <=> Dimethylallyl diphosphate. Reaction R01123.

Reaction sequence 9 (genes listed for only part of it):
Step 1: L-Glutamyl-tRNA(Glu) <=> (S)-4-Amino-5-oxopentanoate. Reaction R04109.
Step 2: (S)-4-Amino-5-oxopentanoate <=> 5-Aminolevulinate. Reaction R02272.
Step 3: 5-Aminolevulinate <=> Porphobilinogen. Reaction R00036 (hemB), as in step 4 of reaction sequence 7.
Step 4: Porphobilinogen <=> Hydroxymethylbilane. Reaction R00084 (hemC), as in step 5 of reaction sequence 7.
Step 5: Hydroxymethylbilane <=> Uroporphyrinogen III. Reaction R03165.
Step 6: Uroporphyrinogen III <=> Precorrin 2. 2 S-Adenosyl-L-methionine + Uroporphyrinogen III <=> 2 S-Adenosyl-L-homocysteine + Precorrin 2 (R03194, EC 2.1.1.107). Catalysed by uroporphyrin-III C-methyltransferase / precorrin-2 dehydrogenase / sirohydrochlorin ferrochelatase: cysG (RBJ75_14530); uroporphyrin-III C-methyltransferase: cobA (RBJ75_04805).
Step 7: Precorrin 2 <=> Sirohydrochlorin. Precorrin 2 + NAD+ <=> Sirohydrochlorin + NADH + H+ (R03947, EC 1.3.1.76). Catalysed by uroporphyrin-III C-methyltransferase / precorrin-2 dehydrogenase / sirohydrochlorin ferrochelatase: cysG.
Step 8: Sirohydrochlorin <=> Siroheme. Siroheme + 2 H+ <=> Fe2+ + Sirohydrochlorin (R02864, EC 4.99.1.4). Catalysed by uroporphyrin-III C-methyltransferase / precorrin-2 dehydrogenase / sirohydrochlorin ferrochelatase: cysG.

Reaction sequence 10 (genes listed for only part of it):
Step 1: Ammonia <=> L-Glutamine. Reaction R00253.
Step 2: L-Glutamine <=> Carbamoyl phosphate. 2 ATP + L-Glutamine + HCO3- + H2O <=> 2 ADP + Orthophosphate + L-Glutamate + Carbamoyl phosphate (R00575, EC 6.3.5.5). Catalysed by carbamoyl-phosphate synthase large subunit: carB (RBJ75_13520); carbamoyl-phosphate synthase small subunit: carA (RBJ75_26125).
Step 3: Carbamoyl phosphate <=> L-Citrulline. Carbamoyl phosphate + L-Ornithine <=> Orthophosphate + L-Citrulline (R01398, EC 2.1.3.3). Catalysed by ornithine carbamoyltransferase: argF (RBJ75_18295), argF (RBJ75_28200).
Step 4: L-Citrulline <=> N-(L-Arginino)succinate. ATP + L-Citrulline + L-Aspartate <=> AMP + Diphosphate + N-(L-Arginino)succinate (R01954, EC 6.3.4.5). Catalysed by argininosuccinate synthase: argG (RBJ75_21795).
Step 5: N-(L-Arginino)succinate <=> L-Arginine. N-(L-Arginino)succinate <=> Fumarate + L-Arginine (R01086, EC 4.3.2.1). Catalysed by argininosuccinate lyase: argH (RBJ75_18070).
Step 6: L-Arginine <=> CO2 + Ammonia. Reaction R13308.

Further reactions:
* Acetyl-CoA <=> Acetoacetyl-CoA. 2 Acetyl-CoA <=> CoA + Acetoacetyl-CoA (R00238, EC 2.3.1.9). Catalysed by acetyl-CoA C-acetyltransferase: RBJ75_03380.
* D-Ribulose 1,5-bisphosphate <=> 2-Phosphoglycolate + 3-Phospho-D-glycerate. D-Ribulose 1,5-bisphosphate + Oxygen <=> 3-Phospho-D-glycerate + 2-Phosphoglycolate (R03140, EC 4.1.1.39). Catalysed by ribulose-bisphosphate carboxylase large chain: RBJ75_20005, RBJ75_23180; ribulose-bisphosphate carboxylase small chain: RBJ75_12955.
* Glycolate + Oxygen <=> Glyoxylate + Hydrogen peroxide (R00475, EC 1.1.3.15). Catalysed by glycolate dehydrogenase FAD-linked subunit: RBJ75_25345; glycolate dehydrogenase iron-sulfur subunit: glcF (RBJ75_25355).
* Glycine <=> Ammonia. Glycine + Tetrahydrofolate + NAD+ <=> 5,10-Methylenetetrahydrofolate + Ammonia + CO2 + NADH + H+ (R01221, EC 1.4.1.27). Catalysed by glycine cleavage system P protein (glycine dehydrogenase): gcvP (RBJ75_12135); dihydrolipoyl dehydrogenase: lpdA (RBJ75_06095), lpdA (RBJ75_19770); glycine cleavage system T protein (aminomethyltransferase): gcvT (RBJ75_12125); glycine cleavage system H protein: gcvH (RBJ75_12130), gcvH (RBJ75_21375).
* GTP <=> 2,5-Diamino-6-(5-phospho-D-ribosylamino)pyrimidin-4(3H)-one. GTP + 4 H2O <=> Formate + 2,5-Diamino-6-(5-phospho-D-ribosylamino)pyrimidin-4(3H)-one + 2 Orthophosphate (R00425, EC 3.5.4.25). Catalysed by 3,4-dihydroxy 2-butanone 4-phosphate synthase / GTP cyclohydrolase II: ribB (RBJ75_15790).
* 2,5-Diamino-6-(5-phospho-D-ribosylamino)pyrimidin-4(3H)-one <=> 5-Amino-6-(5'-phosphoribosylamino)uracil. 2,5-Diamino-6-(5-phospho-D-ribosylamino)pyrimidin-4(3H)-one + H2O <=> 5-Amino-6-(5'-phosphoribosylamino)uracil + Ammonia (R03459, EC 3.5.4.26). Catalysed by diaminohydroxyphosphoribosylaminopyrimidine deaminase / 5-amino-6-(5-phosphoribosylamino)uracil reductase: ribD (RBJ75_06600).
* 5-Amino-6-(5'-phosphoribosylamino)uracil <=> 5-Amino-6-(5'-phospho-D-ribitylamino)uracil. 5-Amino-6-(5'-phospho-D-ribitylamino)uracil + NADP+ <=> 5-Amino-6-(5'-phosphoribosylamino)uracil + NADPH + H+ (R03458, EC 1.1.1.193). Catalysed by diaminohydroxyphosphoribosylaminopyrimidine deaminase / 5-amino-6-(5-phosphoribosylamino)uracil reductase: ribD.
* D-Ribulose 5-phosphate <=> L-3,4-Dihydroxybutan-2-one 4-phosphate. D-Ribulose 5-phosphate <=> L-3,4-Dihydroxybutan-2-one 4-phosphate + Formate (R07281, EC 4.1.99.12). Catalysed by 3,4-dihydroxy 2-butanone 4-phosphate synthase / GTP cyclohydrolase II: ribB.
* Demethylmenaquinol <=> Menaquinol. Demethylmenaquinol + S-Adenosyl-L-methionine <=> Menaquinol + S-Adenosyl-L-homocysteine (R09736, EC 2.1.1.163). Catalysed by demethylmenaquinone methyltransferase / 2-methoxy-6-polyprenyl-1,4-benzoquinol methylase: ubiE (RBJ75_18775).
* 4-Hydroxybenzoate + all-trans-Polyprenyl diphosphate <=> 4-Hydroxy-3-polyprenylbenzoate. all-trans-Polyprenyl diphosphate + 4-Hydroxybenzoate <=> 4-Hydroxy-3-polyprenylbenzoate + Diphosphate (R05000, EC 2.5.1.39). Catalysed by 4-hydroxybenzoate polyprenyltransferase: ubiA (RBJ75_25470).
* 2-Polyprenyl-6-hydroxyphenol <=> 2-Polyprenyl-6-methoxyphenol. 2-Polyprenyl-6-hydroxyphenol + S-Adenosyl-L-methionine <=> 2-Polyprenyl-6-methoxyphenol + S-Adenosyl-L-homocysteine (R08769, EC 2.1.1.222). Catalysed by 2-polyprenyl-6-hydroxyphenyl methylase / 3-demethylubiquinone-9 3-methyltransferase: ubiG (RBJ75_22470).
* 2-Methoxy-6-all-trans-polyprenyl-1,4-benzoquinol <=> 5-Methoxy-2-methyl-3-(all-trans-polyprenyl)benzene-1,4-diol. S-Adenosyl-L-methionine + 2-Methoxy-6-all-trans-polyprenyl-1,4-benzoquinol <=> S-Adenosyl-L-homocysteine + 5-Methoxy-2-methyl-3-(all-trans-polyprenyl)benzene-1,4-diol (R09737, EC 2.1.1.201). Catalysed by demethylmenaquinone methyltransferase / 2-methoxy-6-polyprenyl-1,4-benzoquinol methylase: ubiE.
* 3-Demethylubiquinol <=> Ubiquinol. S-Adenosyl-L-methionine + 3-Demethylubiquinol <=> S-Adenosyl-L-homocysteine + Ubiquinol (R12657, EC 2.1.1.64). Catalysed by 2-polyprenyl-6-hydroxyphenyl methylase / 3-demethylubiquinone-9 3-methyltransferase: ubiG.
* D-Fructose 6-phosphate <=> D-Mannose 6-phosphate. D-Mannose 6-phosphate <=> D-Fructose 6-phosphate (R00772, EC 5.3.1.8). Catalysed by mannose-1-phosphate guanylyltransferase / mannose-6-phosphate isomerase: RBJ75_13355.
* D-Mannose 1-phosphate <=> GDP-mannose. GTP + D-Mannose 1-phosphate <=> Diphosphate + GDP-mannose (R00885, EC 2.7.7.13). Catalysed by mannose-1-phosphate guanylyltransferase / mannose-6-phosphate isomerase: RBJ75_13355.
* Glycine <=> 5-Aminolevulinate. Succinyl-CoA + Glycine <=> 5-Aminolevulinate + CoA + CO2 (R00830, EC 2.3.1.37). Catalysed by 5-aminolevulinate synthase: hemA (RBJ75_12985), hemA (RBJ75_23685).
* Anthraniloyl-CoA <=> 2-Methylquinolin-4-ol. Anthraniloyl-CoA + 2 Malonyl-CoA <=> 2-Methylquinolin-4-ol + 3 CO2 + 3 CoA (R12049, EC 2.3.1.-). Catalysed by acyl carrier protein: RBJ75_26835.
* Indoleglycerol phosphate <=> Indole. Indoleglycerol phosphate <=> Indole + D-Glyceraldehyde 3-phosphate (R02340, EC 4.2.1.20). Catalysed by tryptophan synthase alpha chain: trpA (RBJ75_18855); tryptophan synthase beta chain: RBJ75_11990.
* L-Methionine <=> S-Adenosyl-L-methionine. Orthophosphate + Diphosphate + S-Adenosyl-L-methionine <=> ATP + L-Methionine + H2O (R00177, EC 2.5.1.6). Catalysed by S-adenosylmethionine synthetase: metK (RBJ75_13240).
* (2S,4S)-4-Hydroxy-2,3,4,5-tetrahydrodipicolinate <=> 2,3,4,5-Tetrahydrodipicolinate. 2,3,4,5-Tetrahydrodipicolinate + NAD+ + H2O <=> (2S,4S)-4-Hydroxy-2,3,4,5-tetrahydrodipicolinate + NADH + H+ (R04198, EC 1.17.1.8). Catalysed by 4-hydroxy-tetrahydrodipicolinate reductase: dapB (RBJ75_20395).
* (2S,4S)-4-Hydroxy-2,3,4,5-tetrahydrodipicolinate <=> 2,3,4,5-Tetrahydrodipicolinate. 2,3,4,5-Tetrahydrodipicolinate + NADP+ + H2O <=> (2S,4S)-4-Hydroxy-2,3,4,5-tetrahydrodipicolinate + NADPH + H+ (R04199, EC 1.17.1.8). Catalysed by 4-hydroxy-tetrahydrodipicolinate reductase: dapB.
* LL-2,6-Diaminoheptanedioate <=> meso-2,6-Diaminoheptanedioate (R02735, EC 5.1.1.7). Catalysed by diaminopimelate epimerase: dapF (RBJ75_19610).
* L-Serine <=> O-Acetyl-L-serine. L-Serine + Acetyl-CoA <=> O-Acetyl-L-serine + CoA (R00586, EC 2.3.1.30). Catalysed by serine O-acetyltransferase: cysE (RBJ75_09010).
* 1-Hydroxy-1,2-dihydrolycopene <=> 3,4-Dehydrorhodopin. 1-Hydroxy-1,2-dihydrolycopene + Acceptor <=> 3,4-Dehydrorhodopin + Reduced acceptor (R07520, EC 1.3.99.27). Catalysed by 1-hydroxycarotenoid 3,4-desaturase: crtI (RBJ75_13165).
* Rhodovibrin <=> Hydroxyspirilloxanthin (R07523, EC 1.3.99.27). Catalysed by 1-hydroxycarotenoid 3,4-desaturase: crtI.
* 1-(2-Carboxyphenylamino)-1-deoxy-D-ribulose 5-phosphate <=> Indoleglycerol phosphate. 1-(2-Carboxyphenylamino)-1-deoxy-D-ribulose 5-phosphate <=> Indoleglycerol phosphate + CO2 + H2O (R03508, EC 4.1.1.48). Catalysed by indole-3-glycerol phosphate synthase: trpC (RBJ75_06230).
* Indoleglycerol phosphate <=> L-Tryptophan. L-Serine + Indoleglycerol phosphate <=> L-Tryptophan + D-Glyceraldehyde 3-phosphate + H2O (R02722, EC 4.2.1.20). Catalysed by tryptophan synthase alpha chain: trpA; tryptophan synthase beta chain: RBJ75_11990.
* 3-Methyl-2-oxobutanoic acid <=> 2-Dehydropantoate. 5,10-Methylenetetrahydrofolate + 3-Methyl-2-oxobutanoic acid + H2O <=> Tetrahydrofolate + 2-Dehydropantoate (R01226, EC 2.1.2.11). Catalysed by 3-methyl-2-oxobutanoate hydroxymethyltransferase: panB (RBJ75_07275).
* (R)-Pantoate + beta-Alanine <=> Pantothenate. ATP + (R)-Pantoate + beta-Alanine <=> AMP + Diphosphate + Pantothenate (R02473, EC 6.3.2.1). Catalysed by pantoate--beta-alanine ligase: panC (RBJ75_07635).
* O-Phospho-L-homoserine <=> L-Threonine. O-Phospho-L-homoserine + H2O <=> L-Threonine + Orthophosphate (R01466, EC 4.2.3.1). Catalysed by threonine synthase: thrC (RBJ75_23605).
* dTDP-4-oxo-6-deoxy-D-glucose <=> dTDP-4-dehydro-beta-L-rhamnose (R06514, EC 5.1.3.13). Catalysed by dTDP-4-dehydrorhamnose 3,5-epimerase: rfbC (RBJ75_16905).
* Phenylpyruvate <=> L-Phenylalanine. L-Phenylalanine + 2-Oxoglutarate <=> Phenylpyruvate + L-Glutamate (R00694, EC 2.6.1.1, 2.6.1.9). Catalysed by aspartate aminotransferase: RBJ75_15125; histidinol-phosphate aminotransferase: hisC.
* 6-Methylsalicylate <=> 6-Methylsalicylyl-CoA. ATP + 6-Methylsalicylate + CoA <=> AMP + Diphosphate + 6-Methylsalicylyl-CoA (R11370, EC 6.2.1.-). Catalysed by CoA ligase: RBJ75_02260.
* L-Histidine => Hercynine. L-Histidine + 3 S-Adenosyl-L-methionine + H+ <=> Hercynine + 3 S-Adenosyl-L-homocysteine (R01169, EC 2.1.1.44). Catalysed by L-histidine Nalpha-methyltransferase: egtD (RBJ75_11950).
* Acyl-carrier protein + Malonyl-CoA <=> Malonyl-[acyl-carrier protein]. Malonyl-CoA + Acyl-carrier protein <=> CoA + Malonyl-[acyl-carrier protein] (R01626, EC 2.3.1.39). Catalysed by [acyl-carrier-protein] S-malonyltransferase: fabD (RBJ75_07145).
* Acetyl-CoA <=> Malonyl-CoA. ATP + Acetyl-CoA + HCO3- <=> ADP + Orthophosphate + Malonyl-CoA (R00742, EC 6.4.1.2). Catalysed by acetyl-CoA carboxylase, biotin carboxylase subunit: accC (RBJ75_03665); acetyl-CoA carboxylase carboxyl transferase subunit beta: accD (RBJ75_18850); acetyl-CoA carboxylase biotin carboxyl carrier protein: accB (RBJ75_03670).
* Acetate <=> Acetyl-CoA. ATP + Acetate + CoA <=> AMP + Diphosphate + Acetyl-CoA (R00235, EC 6.2.1.1). Catalysed by acetyl-CoA synthetase: acs (RBJ75_19420).
* Malonyl-CoA <=> Dodecanoyl-[acyl-carrier protein]. Malonyl-CoA + Acetyl-CoA <=> Dodecanoyl-[acyl-carrier protein] (R11671). Catalysed by 3-oxoacyl-[acyl-carrier protein] reductase: RBJ75_03350, RBJ75_08650, RBJ75_15895, RBJ75_22900; enoyl-[acyl-carrier protein] reductase I: fabI (RBJ75_16755), fabI (RBJ75_18710), fabI (RBJ75_25740), fabI (RBJ75_27260); [acyl-carrier-protein] S-malonyltransferase: fabD.
* L-Aspartate <=> Oxaloacetate. L-Aspartate + 2-Oxoglutarate <=> Oxaloacetate + L-Glutamate (R00355, EC 2.6.1.1). Catalysed by aspartate aminotransferase: RBJ75_15125.
* Oxaloacetate <=> Phosphoenolpyruvate. ATP + Oxaloacetate <=> ADP + Phosphoenolpyruvate + CO2 (R00341, EC 4.1.1.49). Catalysed by phosphoenolpyruvate carboxykinase (ATP): RBJ75_20505.
* Pyruvate <=> Acetyl-CoA. Pyruvate + CoA + NAD+ <=> Acetyl-CoA + CO2 + NADH + H+ (R00209, EC 1.2.1.104). Catalysed by pyruvate dehydrogenase E1 component subunit alpha: pdhA (RBJ75_06125); pyruvate dehydrogenase E1 component subunit beta: RBJ75_06120; dihydrolipoyl dehydrogenase: lpdA.
* Sinapyl alcohol <=> Syringyl lignin (R03919, EC 1.11.1.21). Catalysed by catalase-peroxidase: katG (RBJ75_18695).
* L-Tyrosine <=> 3-(4-Hydroxyphenyl)pyruvate. L-Tyrosine + 2-Oxoglutarate <=> 3-(4-Hydroxyphenyl)pyruvate + L-Glutamate (R00734, EC 2.6.1.1, 2.6.1.9). Catalysed by aspartate aminotransferase: RBJ75_15125; histidinol-phosphate aminotransferase: hisC.
* Coniferyl alcohol <=> Guaiacyl lignin (R02596, EC 1.11.1.21). Catalysed by catalase-peroxidase: katG.

The pathway described above: Biosynthesis of secondary metabolites - Rhodopseudomonas sp. BAL398
KEGG pathway rhol01110
Class: Pathway map
